Propanoate metabolism in Bacteroidales bacterium 52 46 (metagenomic species pangenome msp_1052)
Subsystem of Gut microbiome atlas model msp_1052, a genome-scale metabolic model of Bacteroidales bacterium 52 46 (metagenomic species pangenome msp_1052). It holds 6 reactions.
The model file names no subsystems; reactions are grouped by the subsystem or pathway that their identifiers have in BiGG, VMH, KEGG or MetaCyc, so a group may be only a fragment of its pathway.

- NADH + H+ + 2-Oxobutyrate → NAD + 2-Hydroxybutyrate in the cytosol. 2-Hydroxybutyrate:NAD+ oxidoreductase (EC 1.1.1.27), no gene assigned.
- Acetate + Acetoacetyl-CoA ⇌ Acetyl-CoA + Acetoacetate in the cytosol. Acetoacetyl-CoA:acetate CoA-transferase (EC 2.8.3.8), no gene assigned.
- Phosphate + H+ + Propionyl-CoA ⇌ CoA + Propionyl phosphate in the cytosol. acetyl-CoA:phosphate acetyltransferase (EC 2.3.1.8), no gene assigned.
- ADP + Propionyl phosphate → ATP + H+ + Propionate in the cytosol. ATP:acetate phosphotransferase (EC 2.7.2.1, 2.7.2.15), no gene assigned.
- Propionate + Lactoyl-CoA ⇌ Propionyl-CoA + L-Lactate in the cytosol. Acetyl-CoA:propanoate CoA-transferase (EC 2.8.3.1), no gene assigned.
- Propionyl-CoA + Electron-transferring flavoprotein ⇌ Acrylyl-CoA + Reduced electron-transferring flavoprotein in the cytosol. Propanoyl-CoA:(acceptor) 2,3-oxidoreductase (EC 1.3.99.3), no gene assigned.